One subsystem of SRR9275060.asm1 (Gibbons-Lab/2021_microbiome_course_data), a genome-scale metabolic model of an organism or community that the file does not name: 5 reactions and 5 genes.
The model file names no subsystems; reactions are grouped by the subsystem or pathway that their identifiers have in BiGG, VMH, KEGG or MetaCyc, so a group may be only a fragment of its pathway.

1. Dihydropyrimidinase (5,6-dihydrouracil), EC 3.5.2.2
   5,6-dihydrouracil + H2O => N-Carbamoyl-beta-alanine + H+  (cytosol)
   Genes: k141_127_4 or k141_157_45
   Rhea 16121, 16122; KEGG R02269; MetaNetX MNXR97432

2. Dihydropyrimidinase (dihydrothymine), EC 3.5.2.2
   5,6-Dihydrothymine + H2O => 3-Ureidoisobutyrate + H+  (cytosol)
   Genes: k141_157_45
   Rhea 37335, 37336; MetaNetX MNXR97433

3. Beta-ureidopropionase (D-3-amino-isobutanoate forming)
   3-Ureidoisobutyrate + H2O + 2 H+ => D-3-Amino-isobutanoate + CO2 + Ammonium  (cytosol)
   Genes: k141_161_20
   MetaNetX MNXR96346

4. Dihydrouracil dehydrogenase (NADP), EC 1.3.1.2
   5,6-dihydrouracil + NADP+ <=> H+ + NADPH + Uracil  (cytosol)
   Genes: k141_24_79 or (k141_122_41 and k141_24_79)
   Rhea 18093, 18094; KEGG R00978; MetaNetX MNXR97814

5. Dihydrothymin dehydrogenase (NADP), EC 1.3.1.2
   5,6-Dihydrothymine + NADP+ <=> H+ + NADPH + Thymine  (cytosol)
   Genes: k141_24_79 or (k141_122_41 and k141_24_79)
   MetaNetX MNXR97815

Genes: k141_161_20, k141_127_4, k141_157_45, k141_24_79, k141_122_41

Subsystem: Pyrimidine catabolism